Ribosome - Acinetobacter sp. DUT-2
KEGG pathway acw03010
Organism: Acinetobacter sp. DUT-2 (Prokaryotes > Bacteria > other Gammaproteobacteria > Acinetobacter)
Genes are placed on KEGG's reference pathway by orthology. The organism may not use every step.
Only part of this genome's gene assignments is listed here.
Class: Genetic Information Processing > Translation

[Genes]
- rplJ (A0J50_16080): large subunit ribosomal protein L10 [K02864]
- A0J50_02440: 50S ribosomal protein L13 [K02871]
- A0J50_02090: 50S ribosomal protein L15 [K02876]
- A0J50_02030: 50S ribosomal protein L16 [K02878]
- rplT (A0J50_14280): large subunit ribosomal protein L20 [K02887]
- rplU (A0J50_03645): large subunit ribosomal protein L21 [K02888]
- rplX (A0J50_02050): large subunit ribosomal protein L24 [K02895]
- A0J50_13365: 50S ribosomal protein L25 [K02897]
- rpmA (A0J50_03650): large subunit ribosomal protein L27 [K02899]
- rpmB (A0J50_15235): large subunit ribosomal protein L28 [K02902]
- rpmD (A0J50_02085): large subunit ribosomal protein L30 [K02907]
- rpmF (A0J50_13425): large subunit ribosomal protein L32 [K02911]
- rpmG (A0J50_15240): large subunit ribosomal protein L33 [K02913]
- rpmH (A0J50_17800): large subunit ribosomal protein L34 [K02914]
- rplD (A0J50_02000): large subunit ribosomal protein L4 [K02926]
- rplL (A0J50_16075): large subunit ribosomal protein L7/L12 [K02935]
- rplI (A0J50_06240): large subunit ribosomal protein L9 [K02939]
- rpsA (A0J50_09525): small subunit ribosomal protein S1 [K02945]
- rpsJ (A0J50_01990): small subunit ribosomal protein S10 [K02946]
- A0J50_02105: 30S ribosomal protein S13 [K02952]
- rpsR (A0J50_06245): small subunit ribosomal protein S18 [K02963]
- rpsU (A0J50_05820): small subunit ribosomal protein S21 [K02970]
- A0J50_02080: 30S ribosomal protein S5 [K02988]
